# Cardiolipin Biosynthesis CL(14:0/14:1(9Z)/14:1(9Z)/26:1(9Z)) (SMP0007646, PW008504)

Organism: Saccharomyces cerevisiae
Category: Metabolic

## Reactions and transport
1. Hydrogen Ion + Glycerone phosphate + NADPH => NADP + Glycerol 3-phosphate
2. (2E)-Hexadecenoyl-CoA + Glycerol 3-phosphate => Coenzyme A + 1-palmitoylglycerol 3-phosphate; catalyst: Glycerol-3-phosphate O-acyltransferase (GPT2, SCT1)
3. Palmityl-CoA + 1-palmitoylglycerol 3-phosphate => Coenzyme A + PA(14:0/14:1(9Z)); catalyst: oleoyl-CoA: lysophosphatidate acyltransferase (LOA1, ALE1, TGL4, SLC1, TGL5)
4. Transport: PA(14:0/14:1(9Z)) [Mitochondrial Outer Membrane] => PA(14:0/14:1(9Z)) [Inner Membrane]; transporter: Ups1/Mdm35p heterodimer (UPS1, MDM35)
5. Transport: PA(14:0/14:1(9Z)) [Endoplasmic Reticulum] => PA(14:0/14:1(9Z)) [Mitochondrial Outer Membrane]; transporter: ERMES COMPLEX (MMM1, MDM12, MDM10, MDM34)
6. PA(14:0/14:1(9Z)) + Cytidine triphosphate + Hydrogen Ion => CDP-DG(14:0/14:1(9Z)) + Pyrophosphate; catalyst: Phosphatidate cytidylyltransferase (CDS1, TAM41); EC 2.7.7.41
7. CDP-DG(14:0/14:1(9Z)) + Glycerol 3-phosphate => Cytidine monophosphate + PGP(16:0/16:0) + Hydrogen Ion; catalyst: CDP-diacylglycerol--glycerol-3-phosphate 3-phosphatidyltransferase (PGS1); EC 2.7.8.5
8. Water + PGP(16:0/16:0) => PG(16:0/16:0) + Phosphate; catalyst: Phosphatidylglycerophosphatase GEP4, mitochondrial (GEP4); EC 3.1.3.27
9. PG(16:0/16:0) + CDP-DG(14:1(9Z)/26:1(9Z)) => Cytidine monophosphate + Hydrogen Ion + CL(14:0/14:1(9Z)/14:1(9Z)/26:1(9Z)); catalyst: Cardiolipin synthase (CMP-forming) (CRD1); EC 2.7.8.41
10. CL(14:0/14:1(9Z)/14:1(9Z)/26:1(9Z)) => CL(14:0/14:1(9Z)/14:1(9Z)/26:1(9Z)) (the change is not specified)
11. CL(14:0/14:1(9Z)/14:1(9Z)/26:1(9Z)) => 1-MLCL(0:0/14:0/14:1(9Z)/14:1(9Z)); catalyst: lipase Cldp1 (CENPK1137D_3078)
12. 1-MLCL(0:0/14:0/14:1(9Z)/14:1(9Z)) => 2-MLCL(14:0/14:1(9Z)/14:1(9Z)/0:0)
13. 2-MLCL(14:0/14:1(9Z)/14:1(9Z)/0:0) => 2-MLCL(14:0/14:1(9Z)/14:1(9Z)/0:0) (the change is not specified)
14. 2-MLCL(14:0/14:1(9Z)/14:1(9Z)/0:0) => CL(14:0/14:1(9Z)/14:1(9Z)/26:1(9Z)); catalyst: transacylase Taz1p (CENPK1137D_1833)

## Proteins
Glycerol-3-phosphate O-acyltransferase 2 (GPT2, P36148); Glycerol-3-phosphate O-acyltransferase 1 (SCT1, P32784); acyl-CoA:lyso-phospholipid acyltransferase (ALE1, Q08548); Probable 1-acyl-sn-glycerol-3-phosphate acyltransferase (SLC1, P33333); Lipase 4 (TGL4, P36165); Lysophosphatidic acid:oleoyl-CoA acyltransferase 1 (LOA1, Q06508); Lipase 5 (TGL5, Q12043); CDP-diacylglycerol--glycerol-3-phosphate 3-phosphatidyltransferase (PGS1, P25578); Phosphatidate cytidylyltransferase, mitochondrial (TAM41, P53230); Phosphatidylglycerophosphatase GEP4, mitochondrial (GEP4, P38812); Protein UPS1, mitochondrial (UPS1, Q05776); Mitochondrial distribution and morphology protein 34 (MDM34, P53083); Phosphatidate cytidylyltransferase (CDS1, P38221); Mitochondrial distribution and morphology protein 35 (MDM35, O60200); Maintenance of mitochondrial morphology protein 1 (MMM1, P41800); Mitochondrial distribution and morphology protein 10 (MDM10, P18409); Mitochondrial distribution and morphology protein 12 (MDM12, Q92328); Cardiolipin synthase (CMP-forming) (CRD1, Q07560); lipase Cldp1 (CENPK1137D_3078, N1P9W4); transacylase Taz1p (CENPK1137D_1833, N1NWI7)

## Metabolites
(2E)-Hexadecenoyl-CoA; 1-MLCL(0:0/14:0/14:1(9Z)/14:1(9Z)); 1-palmitoylglycerol 3-phosphate; 2-MLCL(14:0/14:1(9Z)/14:1(9Z)/0:0); CDP-DG(14:0/14:1(9Z)); CDP-DG(14:1(9Z)/26:1(9Z)); CL(14:0/14:1(9Z)/14:1(9Z)/26:1(9Z)); Coenzyme A; Cytidine monophosphate; Cytidine triphosphate; Glycerol 3-phosphate; Glycerone phosphate; Hydrogen Ion; NADP; NADPH; PA(14:0/14:1(9Z)); PG(16:0/16:0); PGP(16:0/16:0); Palmityl-CoA; Phosphate; Pyrophosphate; Water

## Description
The biosynthesis of cardiolipin (CL) begins in the endoplasmic reticulum. Glycerone phosphate interacts with an NADPH resulting in the release of NADP and glycerol 3-phosphate. Glycerol 3-phosphate reacts with glycerol-3-phosphate O-acyltransferase resulting in the release of 1-acyl-sn-glycerol 3-phosphate (lysophosphatidic acid or LysoPA). The resulting compound reacts with an acyl-CoA via lysophosphatidate acyltransferase, resulting in the release of a phosphatidic acid (PA or 1,2-diacyl-sn-glycerol 3-phosphate). Phosphatidic acid is transported to the mitochondrial outer membrane. Once in, it gets transported into the mitochondrial inner membrane. The phosphatidic acid reacts with cytidine triphosphate through a phosphatidate cytidyltransferase resulting in the release of a CDP-diacylglycerol (CDP-DG). The resulting compound reacts with a glycerol 3-phosphate through a CDP-diacylglycerol-glycerol-3-phosphate 3-phosphatidyltransferase resulting in the release of cytidine monophosphate and phosphatidylglycerophosphate (PGP). PGP reacts with phosphatidylglycerophosphatase GEP4 resulting in the release of phosphatidylglycerol (PG). PG reacts with a CDP-DG through a cardiolipin synthase resulting in the release of CL and cytidine monophosphate. Cardiolipin remodelling begins with the removal of an acyl chain to form 1-monolysocardiolipin (1-MLCL) via the lipase Cld1p. This is followed by the enzyme Taz1p transferring an acyl chain from a phospholipid (e.g. phosphatidylcholine) to reform cardiolipin.